Path2Models BMID000000142249: Novobiocin biosynthesis
Organism: Bacillus subtilis subsp. subtilis 6051-HGW
2 reactions and 4 genes.
The model assigns no subsystems; reactions are grouped by the KEGG pathway of their KEGG reaction, so a group may be only a fragment of its pathway. Arrows are two-way because the pipeline did not curate directions.

1. L-tyrosine:2-oxoglutarate aminotransferase, EC 2.6.1.1, 2.6.1.5, 2.6.1.57, 2.6.1.9
   2-oxoglutarate + L-tyrosine zwitterion <=> 3-(4-hydroxyphenyl)pyruvate + L-glutamate  (intracellular)
   Genes: BSU6051_09570 or BSU6051_22370 or BSU6051_22620

2. Prephenate:NAD+ oxidoreductase(decarboxylating), EC 1.3.1.12, 1.3.1.43, 1.3.1.52
   prephenate + NAD(+) <=> NADH(2-) + CO(2) + 3-(4-hydroxyphenyl)pyruvate  (intracellular)
   Genes: BSU6051_22610

Genes: BSU6051_09570, BSU6051_22370, BSU6051_22620, BSU6051_22610